# Vitamin B6 metabolism - Halomonas sp. SS10-MC5
KEGG pathway hcam00750
Organism: Halomonas sp. SS10-MC5 (Prokaryotes > Bacteria > other Gammaproteobacteria > Halomonas)
The steps and any description are KEGG's general ones. This genome's genes are matched to them by orthology.
Class: Metabolism > Metabolism of cofactors and vitamins

## Pyridoxal phosphate biosynthesis, erythrose-4P => pyridoxal-P (module M00124, complete in this genome)
(1) D-Erythrose 4-phosphate <=> 4-Phospho-D-erythronate. D-Erythrose 4-phosphate + NAD+ + H2O <=> 4-Phospho-D-erythronate + NADH + H+ (R01825, EC 1.2.1.72). Catalysed by D-erythrose 4-phosphate dehydrogenase: I4484_01945.
(2) 4-Phospho-D-erythronate <=> 2-Oxo-3-hydroxy-4-phosphobutanoate. 4-Phospho-D-erythronate + NAD+ <=> 2-Oxo-3-hydroxy-4-phosphobutanoate + NADH + H+ (R04210, EC 1.1.1.290). Catalysed by erythronate-4-phosphate dehydrogenase: pdxB (I4484_07425).
(3) 2-Oxo-3-hydroxy-4-phosphobutanoate <=> O-Phospho-4-hydroxy-L-threonine. O-Phospho-4-hydroxy-L-threonine + 2-Oxoglutarate <=> 2-Oxo-3-hydroxy-4-phosphobutanoate + L-Glutamate (R05085, EC 2.6.1.52). Catalysed by phosphoserine aminotransferase: serC (I4484_11960), serC (I4484_16055).
(4) O-Phospho-4-hydroxy-L-threonine => 2-Amino-3-oxo-4-phosphonooxybutyrate. O-Phospho-4-hydroxy-L-threonine + NAD+ <=> 2-Amino-3-oxo-4-phosphonooxybutyrate + NADH + H+ (R05681, EC 1.1.1.262). Catalysed by 4-hydroxythreonine-4-phosphate dehydrogenase: pdxA (I4484_04880).
(5) 2-Amino-3-oxo-4-phosphonooxybutyrate => 3-Amino-2-oxopropyl phosphate. 2-Amino-3-oxo-4-phosphonooxybutyrate <=> 3-Amino-2-oxopropyl phosphate + CO2 (R07406, EC 1.1.1.262). Catalysed by 4-hydroxythreonine-4-phosphate dehydrogenase: pdxA.
(6) 3-Amino-2-oxopropyl phosphate => Pyridoxine phosphate. 3-Amino-2-oxopropyl phosphate + 1-Deoxy-D-xylulose 5-phosphate <=> Pyridoxine phosphate + Orthophosphate + 2 H2O (R05838, EC 2.6.99.2). Catalysed by pyridoxine 5-phosphate synthase: pdxJ (I4484_08455).
(7) Pyridoxine phosphate => Pyridoxal phosphate. Pyridoxine phosphate + Oxygen <=> Hydrogen peroxide + Pyridoxal phosphate (R00278, EC 1.4.3.5). Catalysed by pyridoxamine 5'-phosphate oxidase: pdxH (I4484_10850).

## Further reactions
O-Phospho-4-hydroxy-L-threonine => 4-Hydroxy-L-threonine. O-Phospho-4-hydroxy-L-threonine + H2O <=> 4-Hydroxy-L-threonine + Orthophosphate (R05086, EC 4.2.3.1). Catalysed by threonine synthase: I4484_02335.
Pyridoxine <=> Pyridoxal. Pyridoxine + Oxygen <=> Pyridoxal + Hydrogen peroxide (R01711, EC 1.4.3.5). Catalysed by pyridoxamine 5'-phosphate oxidase: pdxH.
Pyridoxamine phosphate => Pyridoxal phosphate. Pyridoxamine phosphate + H2O + Oxygen <=> Pyridoxal phosphate + Ammonia + Hydrogen peroxide (R00277, EC 1.4.3.5). Catalysed by pyridoxamine 5'-phosphate oxidase: pdxH.
Pyridoxamine <=> Pyridoxal. Pyridoxamine + H2O + Oxygen <=> Pyridoxal + Ammonia + Hydrogen peroxide (R01710, EC 1.4.3.5). Catalysed by pyridoxamine 5'-phosphate oxidase: pdxH.

## Modules complete in this genome
Pyridoxal phosphate biosynthesis, erythrose-4P => pyridoxal-P (M00124)
